Biotin metabolism in Yarrowia lipolytica
Subsystem of Genome-scale model of Yarrowia lipolytica W29 (yhong075-sketch/iyali26_gem), a genome-scale metabolic model of Yarrowia lipolytica. It holds 4 reactions and 4 genes.

1. 8-amino-7-oxononanoate synthase, EC 2.3.1.47
   L-alanine + pimeloyl-CoA → CoA + CO2 + 8-amino-7-oxononanoate  (cytoplasm)
   Genes: YALI1_E20766g [YALI1E20766g]

2. dethiobiotin synthase, EC 6.3.3.3
   CO2 + ATP + 7,8-diaminononanoate ⇌ phosphate + ADP + dethiobiotin  (cytoplasm)
   Genes: COBRAProtein274 [YALIUNK1]

3. biotin synthase, EC 2.8.1.6
   dethiobiotin + polysulphur ⇌ 2 H+_p+1 + biotin  (cytoplasm)
   Genes: YALI1_D18845g [YALI1D18845g]

4. biotin-[acetyl-CoA-carboxylase] ligase, EC 6.2.1.11, 6.3.4.10, 6.3.4.11, 6.3.4.9
   ATP + biotin → H+_p+1 + diphosphate + biotinyl-5'-AMP  (cytoplasm)
   Genes: YALI1_E35955g [YALI1E35955g]

Genes: YALI1_E20766g, YALI1_D18845g, YALI1_E35955g, COBRAProtein274